Riboflavin metabolism in Fusobacterium necrophorum subsp. funduliforme
Subsystem of 143387.63 (emmamglass/Bacterial_Pathogens_GENRE_Database), a genome-scale metabolic model of Fusobacterium necrophorum subsp. funduliforme. It holds 10 reactions and 10 genes.
The model file names no subsystems; reactions are grouped by the subsystem or pathway that their identifiers have in BiGG, VMH, KEGG or MetaCyc, so a group may be only a fragment of its pathway.
Identifiers like erm:EYR00_08350 are KEGG genes, often of other species, which seem to stand in for this genome's matching genes.

reaction | equation | compartment | EC | gene rule | PMID
5-amino-6-(5-phosphoribitylamino)uracil phosphatase | 5-Amino-6--5-phosphoribitylaminouracil + H2O -> 4--1-D-Ribitylamino-5-aminouracil + Phosphate | cytosol | 3.1.3.-, 3.1.3.104 | erm:EYR00_08350 or cml:BN424_1506 or cdj:BFC22_05320 or fnf:BSQ88_05155 | -
5-amino-6-(D-ribitylamino)uracil butanedionetransferase | 3-4-dihydroxy-2-butanone4-phosphate + 4--1-D-Ribitylamino-5-aminouracil -> 6-7-Dimethyl-8--1-D-ribityllumazine + 2 H2O + Phosphate + H+ | cytosol | 2.5.1.78 | fnf:BSQ88_08550 | -
6,7-Dimethyl-8-(1-D-ribityl)lumazine:6,7-dimethyl-8-(1-D-ribityl) | H+ + 2 6-7-Dimethyl-8--1-D-ribityllumazine -> Riboflavin + 4--1-D-Ribitylamino-5-aminouracil | cytosol | 2.5.1.9 | fnf:BSQ88_08540 | -
ATP:riboflavin 5'-phosphotransferase | ATP + Riboflavin <-> ADP + FMN | cytosol | 2.7.1.26 | sbr:SY1_23010 or fnf:BSQ88_05585 | -
Fmn Hydrolase | FMN + H2O -> Riboflavin + Phosphate + H+ | cytosol | 3.1.3.-, 3.1.3.102, 3.1.3.2 | erm:EYR00_08350 or cdj:BFC22_05320 | -
ATP:FMN adenylyltransferase | ATP + FMN -> PPi + FAD | cytosol | 2.7.7.2 | sbr:SY1_23010 or fnf:BSQ88_05585 | -
5-Amino-6-(5-Phosphoribitylamino)Uracil:Nadp+ 1'-Oxidoreductase | NADP + 5-Amino-6--5-phosphoribitylaminouracil <-> NADPH + H+ + 5-Amino-6--5-phosphoribosylaminouracil | cytosol | 1.1.1.193 | fnf:BSQ88_08545 | -
3,4-Dihydroxy-2-butanone 4-phosphate synthase | D-Ribulose5-phosphate -> Formate + H+ + 3-4-dihydroxy-2-butanone4-phosphate | cytosol | 4.1.99.12 | fnf:BSQ88_08535 | -
GTP 7,8-8,9-dihydrolase (diphosphate-forming) | 3 H2O + GTP -> PPi + Formate + 3 H+ + 2,5-Diamino-6-(5'-phosphoribosylamino)-4-pyrimidineone | cytosol | 3.5.4.25 | fnf:BSQ88_08535 | -
2,5-Diamino-6-hydroxy-4-(5-phosphoribosylamino)-pyrimidine 2-aminohydrolase | 2,5-Diamino-6-(5'-phosphoribosylamino)-4-pyrimidineone + H2O + H+ -> 5-Amino-6--5-phosphoribosylaminouracil + NH3 | cytosol | 3.5.4.26 | fnf:BSQ88_08545 | -

Genes: erm:EYR00_08350, cml:BN424_1506, cdj:BFC22_05320, fnf:BSQ88_05155, fnf:BSQ88_08545, fnf:BSQ88_08550, sbr:SY1_23010, fnf:BSQ88_05585, fnf:BSQ88_08540, fnf:BSQ88_08535